One subsystem of Pantoea_sp_3_5_1 (RamanLab/Metabolic-Modelling-of-the-ISS-Microbiome), a genome-scale metabolic model of Pantoea sp. 3.5.1: 10 reactions and 6 genes.
The model file names no subsystems; reactions are grouped by the subsystem or pathway that their identifiers have in BiGG, VMH, KEGG or MetaCyc, so a group may be only a fragment of its pathway.

1. pyridoxine 5'-phosphate synthase, EC 2.6.99.2
   1-deoxy-D-xylulose5-phosphate + 3-Amino-2-oxopropyl phosphate => 2 H2O + Phosphate + H+ + Pyridoxine phosphate  (cytosol)
   Genes: EP46_00525
   Rhea 15266, 15268; KEGG R05838; MetaNetX MNXR109875

2. ATP:pyridoxine 5'-phosphotransferase, EC 2.7.1.35, 2.7.1.-
   ATP + Pyridoxol <=> ADP + H+ + Pyridoxine phosphate  (cytosol)
   Genes: EP46_05860
   Rhea 25109, 25111; KEGG R01909; MetaNetX MNXR103362

3. Pyridoxine 5-phosphate:oxygen oxidoreductase (deaminating), EC 1.4.3.5
   O2 + Pyridoxine phosphate => Pyridoxal phosphate + H2O2  (cytosol)
   Genes: EP46_05870
   Rhea 15150, 15152; KEGG R00278; MetaNetX MNXR102438

4. ATP:pyridoxal 5'-phosphotransferase, EC 2.7.1.35
   ATP + Pyridoxal <=> ADP + Pyridoxal phosphate + H+  (cytosol)
   Genes: EP46_05860
   Rhea 10225, 10227; KEGG R00174; MetaNetX MNXR103361

5. D-erythrose 4-phosphate:NAD+ oxidoreductase, EC 1.2.1.72
   H2O + NAD + D-Erythrose4-phosphate => NADH + 2 H+ + 4-Phosphoerythronate  (cytosol)
   Genes: EP46_04085
   Rhea 12057, 12059; KEGG R01825; MetaNetX MNXR97842

6. 4-phospho-D-erythronate:NAD+ 2-oxidoreductase, EC 1.1.1.290
   NAD + 4-Phosphoerythronate <=> NADH + H+ + 2-Oxo-3-hydroxy-4-phosphobutanoate  (cytosol)
   Genes: EP46_01485
   Rhea 18830, 18832; KEGG R04210; MetaNetX MNXR102495

7. O-Phospho-4-hydroxy-L-threonine:2-oxoglutarate aminotransferase, EC 2.6.1.52
   2-Oxoglutarate + 4-(Phosphonooxy)-threonine <=> L-Glutamate + 2-Oxo-3-hydroxy-4-phosphobutanoate  (cytosol)
   Genes: EP46_07850
   Rhea 16576; KEGG R05085; MetaNetX MNXR102169

8. ATP:pyridoxal 5'-phosphotransferase, EC 2.7.1.35
   ATP + PM <=> ADP + H+ + Pyridoxamine phosphate  (cytosol)
   Genes: EP46_05860
   Rhea 25107, 25105; KEGG R02493; MetaNetX MNXR103357

9. Pyridoxamine-5'-phosphate:oxygen oxidoreductase (deaminating), EC 1.4.3.5
   H2O + O2 + Pyridoxamine phosphate => NH3 + Pyridoxal phosphate + H2O2  (cytosol)
   Genes: EP46_05870
   Rhea 15818, 15820; KEGG R00277; MetaNetX MNXR103355

10. Pyridoxal 5-phosphate synthase
   L-Glutamine + Glyceraldehyde3-phosphate + D-Ribulose5-phosphate => Phosphate + 3 H2O + Pyridoxal phosphate + L-Glutamate + H+  (cytosol)
   KEGG R07456; MetaNetX MNXR103369

Subsystem: Vitamin B6 metabolism